Cardiolipin Biosynthesis CL(13:0/14:0/i-18:0/24:0) (SMP0666505)

Organism: Rattus norvegicus
Category: Metabolite Pathway / Metabolic
Propagated by homology from SMP0225818

Description:
Cardiolipin (CL) is an important component of the inner mitochondrial membrane where it constitutes about 20% of the total lipid composition. It is essential for the optimal function of numerous enzymes that are involved in mitochondrial energy metabolism (Wikipedia). Cardiolipin biosynthesis occurs mainly in the mitochondria, but there also exists an alternative synthesis route for CDP-diacylglycerol that takes place in the endoplasmic reticulum. This second route may supplement this pathway. All membrane-localized enzymes are coloured dark green in the image. First, dihydroxyacetone phosphate (or glycerone phosphate) from glycolysis is used by the cytosolic enzyme glycerol-3-phosphate dehydrogenase [NAD(+)] to synthesize sn-glycerol 3-phosphate. Second, the mitochondrial outer membrane enzyme glycerol-3-phosphate acyltransferase esterifies an acyl-group to the sn-1 position of sn-glycerol 3-phosphate to form 1-acyl-sn-glycerol 3-phosphate (lysophosphatidic acid or LPA). Third, the enzyme 1-acyl-sn-glycerol-3-phosphate acyltransferase converts LPA into phosphatidic acid (PA or 1,2-diacyl-sn-glycerol 3-phosphate) by esterifying an acyl-group to the sn-2 position of the glycerol backbone. PA is then transferred to the inner mitochondrial membrane to continue cardiolipin synthesis. Fourth, magnesium-dependent phosphatidate cytidylyltransferase catalyzes the conversion of PA into CDP-diacylglycerol. Fifth, CDP-diacylglycerol--glycerol-3-phosphate 3-phosphatidyltransferase synthesizes phosphatidylglycerophosphate (PGP). Sixth, phosphatidylglycerophosphatase and protein-tyrosine phosphatase dephosphorylates PGP to form phosphatidylglycerol (PG). Last, cardiolipin synthase catalyzes the synthesis of cardiolipin by transferring a phosphatidyl group from a second CDP-diacylglycerol to PG. It requires a divalent metal cation cofactor.

References:
PMID 15057822, PMID 22673903, PMID 15489334, PMID 15632090